Fatty acid biosynthesis in an organism or community that the file does not name
Subsystem of target_model_Cluster02_nrps_t1pks (kaist-sbml/gem), a genome-scale metabolic model of an organism or community that the file does not name. It holds 3 reactions and 2 genes.

1. Palmitate:CoA ligase (AMP-forming) (R01280)
   Diphosphate + AMP + Palmitoyl-CoA (n-C16:0CoA) <=> Hexadecanoate (n-C16:0) + Coenzyme A + ATP  (cytoplasm)
   Genes: XNR_RS00120

2. Acyl-[acyl-carrier-protein],hydrogen-donor:oxygen oxidoreductase (R03370)
   O2 + Octadecanoyl-ACP (n-C18:0ACP) + a reduced electron acceptor <=> 2 H2O + A + cis-octadec-11-enoyl-[acyl-carrier protein] (n-C18:1)  (cytoplasm)
   Genes: XNR_RS01545

3. rxn12017 (R08161)
   Hexadecenoyl-[acyl-carrier protein] + 2 H2O + A <=> a reduced electron acceptor + palmitoyl-[acyl-carrier protein] + O2  (cytoplasm)
   Genes: XNR_RS01545